One subsystem of blankName (saracardoso/Metabolic_Models), a genome-scale metabolic model of Homo sapiens: 4034 reactions and 586 genes (part 15 of 21).

2839. Transport of 9 (10)-Epome, Active Transport
   9(10)-EpOME [cytosol] + ATP [cytosol] + H2O [cytosol] => ADP [cytosol] + H+ [cytosol] + Pi [cytosol] + 9(10)-EpOME [extracellular]
   Evidence: PMID 9831619, 5555776, 23104810 Closed in the default model.

2840. Transport of 9 (10)-Epome, Diffusion
   9(10)-EpOME [cytosol] <=> 9(10)-EpOME [extracellular]

2841. Transport of 12 (13)-Epome, FATP
   12(13)-EpOME [cytosol] + ATP [cytosol] + H2O [cytosol] => ADP [cytosol] + H+ [cytosol] + Pi [cytosol] + 12(13)-EpOME [extracellular]
   Evidence: PMID 9831619, 5555776, 23104810 Closed in the default model.

2842. Transport of 12 (13)-Epome, Diffusion
   12(13)-EpOME [cytosol] <=> 12(13)-EpOME [extracellular]

2843. Transport of 6-Oxo-Prostaglandin F1Alpha, Intracellular
   6-oxo-prostaglandin F1alpha [endoplasmic reticulum] <=> 6-oxo-prostaglandin F1alpha [cytosol]

2844. Transport of 5Beta-Cholestane-3Alpha, 7Alpha, 12Alpha, 24S, 25-Pentol, Active Transport
   ATP [cytosol] + H2O [cytosol] + 5beta-cholestane-3alpha,7alpha,12alpha,24s,25-pentol [cytosol] => ADP [cytosol] + H+ [cytosol] + Pi [cytosol] + 5beta-cholestane-3alpha,7alpha,12alpha,24s,25-pentol [extracellular]
   Genes: ABCB11 or ABCC3 or ABCC11 Closed in the default model.

2845. Active Transport of 8-Dehydrocholesterol
   ATP [cytosol] + H2O [cytosol] + 8-Dehydrocholesterol [cytosol] => ADP [cytosol] + H+ [cytosol] + Pi [cytosol] + 8-Dehydrocholesterol [extracellular] Closed in the default model.

2846. Transport of 8-Dehydrocholesterol, Diffusion
   8-Dehydrocholesterol [cytosol] => 8-Dehydrocholesterol [extracellular] Closed in the default model.

2847. Transport of Acetyl-Alanine
   N-acetyl-L-alanine [cytosol] => N-acetyl-L-alanine [extracellular] Closed in the default model.

2848. Transport of N-Acetyl-L-Asparagine
   N-acetyl-L-asparagine [cytosol] => N-acetyl-L-asparagine [extracellular] Closed in the default model.

2849. Transport for Beta-Hydroxy-Beta-Methylbutyrate
   beta-hydroxy-beta-methylbutyrate [cytosol] <=> beta-hydroxy-beta-methylbutyrate [extracellular]

2850. Transport of 6-Trans-Leukotriene B4, Active Transport
   6-trans-LTB4 [cytosol] + ATP [cytosol] + H2O [cytosol] => ADP [cytosol] + H+ [cytosol] + Pi [cytosol] + 6-trans-LTB4 [extracellular]
   Evidence: PMID 7966417

2851. Transport of Cis, Cis-11, 14-Eicosadienoyl Coenzyme A, Active Transport
   ATP [cytosol] + H2O [cytosol] + Cis,Cis-11,14-Eicosadienoic Acid [cytosol] => ADP [cytosol] + H+ [cytosol] + Pi [cytosol] + Cis,Cis-11,14-Eicosadienoic Acid [extracellular]
   Evidence: PMID 24653705, 9831619, 5555776, 23104810 Closed in the default model.

2852. Transport of Cis, Cis-11, 14-Eicosadienoyl Coenzyme A, Diffusion
   Cis,Cis-11,14-Eicosadienoic Acid [cytosol] <=> Cis,Cis-11,14-Eicosadienoic Acid [extracellular]

2853. Transport of Androsterone Sulfate
   androsterone sulfate [cytosol] <=> androsterone sulfate [extracellular]
   Evidence: PMID 20649839, 16317684

2854. Transport of 5, 12, 20-Trihete, Active Transport
   5,12,20-TriHETE [cytosol] + ATP [cytosol] + H2O [cytosol] => ADP [cytosol] + H+ [cytosol] + Pi [cytosol] + 5,12,20-TriHETE [extracellular]
   Evidence: PMID 7966417 Closed in the default model.

2855. Transport of Leukotriene B5, Active Transport
   ATP [cytosol] + H2O [cytosol] + leukotriene B5 [cytosol] => ADP [cytosol] + H+ [cytosol] + Pi [cytosol] + leukotriene B5 [extracellular]
   Evidence: PMID 7966417

2856. Intracellular Transport of Cortisone
   cortisone [endoplasmic reticulum] => cortisone [cytosol]
   Evidence: PMID 20649839, 16317684 Closed in the default model.

2857. Extracellular Transport of Cortisone
   cortisone [cytosol] <=> cortisone [extracellular]
   Evidence: PMID 20649839, 16317684

2858. Transport of Dodecanedioic Acid by FATP
   ATP [cytosol] + H2O [cytosol] + Dodecanedioic Acid [cytosol] => ADP [cytosol] + H+ [cytosol] + Pi [cytosol] + Dodecanedioic Acid [extracellular]
   Evidence: PMID 24653705, 9831619, 5555776, 23104810 Closed in the default model.

2859. Transport of Dodecanedioic Acid by Diffusion
   Dodecanedioic Acid [cytosol] <=> Dodecanedioic Acid [extracellular]

2860. Transport of N-Formimidoyl-L-Glutamate
   N-formimino-L-glutamate [cytosol] => N-formimino-L-glutamate [extracellular] Closed in the default model.

2861. Transport of Galactitol
   galactitol [cytosol] <=> galactitol [extracellular]

2862. Transport of Glycerol-2-Phosphate
   2 H+ [cytosol] + Glycerol 2-Phosphate [cytosol] => 2 H+ [extracellular] + Glycerol 2-Phosphate [extracellular] Closed in the default model.

2863. Transport of Methylmalonate, Antiport with Phsophate
   methylmalonate [cytosol] + Pi [extracellular] => Pi [cytosol] + methylmalonate [extracellular]
   Evidence: PMID 18213522 Closed in the default model.

2864. Transport of Hexadecanediocacid by FATP
   ATP [cytosol] + H2O [cytosol] + Hexadecanediocacid [cytosol] => ADP [cytosol] + H+ [cytosol] + Pi [cytosol] + Hexadecanediocacid [extracellular]
   Evidence: PMID 24653705, 9831619, 5555776, 23104810 Closed in the default model.

2865. Transport of Hexadecanediocacid by Diffusion
   Hexadecanediocacid [cytosol] <=> Hexadecanediocacid [extracellular]
   Evidence: PMID 10331655, 11478366

2866. Transport of Homogentisate
   homogentisate [cytosol] <=> homogentisate [extracellular]

2867. Transport of Homocitrulline
   Homocitrulline [cytosol] <=> Homocitrulline [extracellular]

2868. 3- (3-Hydroxyphenyl)Propionate Transport via Proton Symport, Reversible into Caco 2 Cells
   H+ [extracellular] + 3-(3-Hydroxy-Phenyl)Propionate [extracellular] <=> H+ [cytosol] + 3-(3-Hydroxy-Phenyl)Propionate [cytosol]
   Evidence: PMID 15479001, 12663291, 12739169

2869. Transport of Hexanoate, Peroxisome
   hexanoyl-CoA [peroxisome] => hexanoyl-CoA [cytosol] Closed in the default model.

2870. MAR00169
   hexanoyl-CoA [cytosol] <=> hexanoyl-CoA [mitochondria]
   Genes: DBI

2871. Transport of Hexanoate, Cytosol
   hexanoyl-CoA [cytosol] <=> hexanoyl-CoA [extracellular]

2872. Transport of W-Carboxy Leukotriene B4, Active Transport
   20-COOH-LTB4 [cytosol] + ATP [cytosol] + H2O [cytosol] => ADP [cytosol] + H+ [cytosol] + Pi [cytosol] + 20-COOH-LTB4 [extracellular]
   Evidence: PMID 7966417 Closed in the default model.

2873. Transport of W-Hydroxyl Leukotriene B4, Intracellular Transport
   20-OH-LTB4 [endoplasmic reticulum] + ATP [endoplasmic reticulum] + H2O [endoplasmic reticulum] => 20-OH-LTB4 [cytosol] + ADP [endoplasmic reticulum] + H+ [endoplasmic reticulum] + Pi [endoplasmic reticulum]
   Evidence: PMID 7966417 Closed in the default model.

2874. Transport of W-Hydroxyl Leukotriene B4, Active Transport
   20-OH-LTB4 [cytosol] + ATP [cytosol] + H2O [cytosol] => ADP [cytosol] + H+ [cytosol] + Pi [cytosol] + 20-OH-LTB4 [extracellular]
   Evidence: PMID 7966417 Closed in the default model.

2875. Transport of L-Pipecolic Acid by Sodium Symport, Extracellular
   Na+ [cytosol] + L-pipecolate [cytosol] <=> Na+ [extracellular] + L-pipecolate [extracellular]
   Evidence: PMID 7464982

2876. Transport of L-Pipecolic Acid by Sodium Symport, Intracellular
   Na+ [cytosol] + L-pipecolate [cytosol] <=> L-pipecolate [peroxisome] + Na+ [peroxisome]
   Evidence: PMID 7464982

2877. Transport of Lathosterol, Energy Dependant
   ATP [cytosol] + H2O [cytosol] + lathosterol [cytosol] => ADP [cytosol] + H+ [cytosol] + Pi [cytosol] + lathosterol [extracellular] Closed in the default model.

2878. Transport of Lathosterol, Diffusion
   lathosterol [cytosol] <=> lathosterol [extracellular]

2879. Transport of (R)-Mevalonate
   (R)-mevalonate [cytosol] <=> (R)-mevalonate [extracellular]
   Evidence: PMID 3643925

2880. Transport of N- (Omega)-Hydroxyarginine, Diffusion
   N-(omega)-hydroxyarginine [cytosol] => N-(omega)-hydroxyarginine [extracellular] Closed in the default model.

2881. Transport of Phenylacetate by Diffusion
   phenylacetate [cytosol] <=> phenylacetate [extracellular]

2882. Transport of Erythro-5-Hydroxy-L-Lysinium, Diffusion
   L-hydroxylysine [cytosol] <=> L-hydroxylysine [extracellular]

2883. Transport of O-Phospho-L-Serine, Diffusion
   3-phosphoserine [cytosol] <=> 3-phosphoserine [extracellular]

2884. Transport of L-Saccharopinate, Intracellular
   saccharopine [cytosol] => saccharopine [mitochondria] Closed in the default model.

2885. Transport of L-Saccharopinate, Extracellular
   saccharopine [cytosol] => saccharopine [extracellular] Closed in the default model.

2886. Transport of Sebacic Acid by Diffusion
   Sebacicacid [cytosol] <=> Sebacicacid [extracellular]
   Evidence: PMID 20086080, 16829065, 19801636, 10446294

2887. Transport of Suberic Acid by Diffusion
   Suberic Acid [cytosol] <=> Suberic Acid [extracellular]
   Evidence: PMID 20086080, 16829065, 19801636, 10446294

2888. Transport of Cis-5, 8-Tetradecadienoic Acid, Active Transport
   ATP [cytosol] + H2O [cytosol] + Cia-5,8, Tetradecadienoic Acid [cytosol] => ADP [cytosol] + H+ [cytosol] + Pi [cytosol] + Cia-5,8, Tetradecadienoic Acid [extracellular]
   Evidence: PMID 24653705, 9831619, 5555776, 23104810 Closed in the default model.

2889. Transport of Cis-5, 8-Tetradecadienoic Acid, Diffusion
   Cia-5,8, Tetradecadienoic Acid [cytosol] => Cia-5,8, Tetradecadienoic Acid [extracellular] Closed in the default model.

2890. Transport of L-Threonate by Active Transport
   ATP [cytosol] + H2O [cytosol] + threonate [cytosol] => ADP [cytosol] + H+ [cytosol] + Pi [cytosol] + threonate [extracellular]
   Evidence: PMID 10420182 Closed in the default model.

2891. Transport of Urocanate
   urocanate [cytosol] <=> urocanate [extracellular]

2892. Transport of W-Hydroxyl Arachidonic Acid, Intracellular
   10-HETE [endoplasmic reticulum] + ATP [endoplasmic reticulum] + H2O [endoplasmic reticulum] => 10-HETE [cytosol] + ADP [endoplasmic reticulum] + H+ [endoplasmic reticulum] + Pi [endoplasmic reticulum]
   Evidence: PMID 24653705, 9831619, 5555776, 23104810 Closed in the default model.

2893. Transport of Acetyl Isoleucine, Intracellular
   Acetyl Isoleucine (Chemspider Id: 9964364) [mitochondria] => Acetyl Isoleucine (Chemspider Id: 9964364) [cytosol] Closed in the default model.

2894. Transport of Acetyl Isoleucine, Extracellular
   Acetyl Isoleucine (Chemspider Id: 9964364) [cytosol] => Acetyl Isoleucine (Chemspider Id: 9964364) [extracellular] Closed in the default model.

2895. Transport of Acetyl Leucine, Intracellular
   N-Acetylleucine [mitochondria] => N-Acetylleucine [cytosol] Closed in the default model.

2896. Transport of Acetyl Leucine, Extracellular
   N-Acetylleucine [cytosol] => N-Acetylleucine [extracellular] Closed in the default model.

2897. Transport of Acetyl Homoserine, Intracellular
   Acetylhomoserine [mitochondria] => Acetylhomoserine [cytosol] Closed in the default model.

2898. Transport of Acetyl Homoserine, Extracellular
   Acetylhomoserine [cytosol] => Acetylhomoserine [extracellular] Closed in the default model.

2899. Transport of Phenylacetylglycine, Extracellular
   Phenylacetylglycine_phacgly [cytosol] => Phenylacetylglycine_phacgly [extracellular] Closed in the default model.

2900. Transport of Estriol
   ATP [cytosol] + estriol [cytosol] + H2O [cytosol] => ADP [cytosol] + estriol [extracellular] + H+ [cytosol] + Pi [cytosol]
   Evidence: PMID 19489700 Closed in the default model.

2901. P-Cresol Uptake into the Liver
   P-Cresol [extracellular] => P-Cresol [cytosol]
   Evidence: PMID 21343587 Closed in the default model.

2902. Transport of Trehalose, Reversible
   trehalose [extracellular] => trehalose [cytosol]
   Evidence: PMID 12065209 Closed in the default model.

2903. Transport of 16Alpha-Hydroxyestrone
   16alpha-hydroxyestrone [cytosol] <=> 16alpha-hydroxyestrone [extracellular]
   Evidence: PMID 24870542

2904. Transport of Maltotetraose, Reversible
   maltotetraose [extracellular] <=> maltotetraose [cytosol]
   Evidence: PMID 24870542

2905. Transport of 6,7-Dihydrobiopterin
   dihydrobiopterin [cytosol] <=> dihydrobiopterin [extracellular]
   Evidence: PMID 24870542

2906. Transport of AlaArgCys, Extracellular
   H+ [extracellular] + Alanyl-Arginyl-Cysteine [extracellular] => H+ [cytosol] + Alanyl-Arginyl-Cysteine [cytosol]
   Genes: SLC15A1 or SLC15A2 Closed in the default model.

2907. Transport of AlaArgGly, Extracellular
   H+ [extracellular] + Alanyl-Arginyl-Glycine [extracellular] => H+ [cytosol] + Alanyl-Arginyl-Glycine [cytosol]
   Genes: SLC15A1 or SLC15A2 Closed in the default model.

2908. Transport of AlaAsnLeu, Extracellular
   H+ [extracellular] + Alanyl-Asparaginyl-Leucine [extracellular] <=> H+ [cytosol] + Alanyl-Asparaginyl-Leucine [cytosol]
   Genes: SLC15A1 or SLC15A2

2909. Transport of AlaGlyLys, Extracellular
   H+ [extracellular] + Alanyl-Glycyl-Lysine [extracellular] => H+ [cytosol] + Alanyl-Glycyl-Lysine [cytosol]
   Genes: SLC15A1 or SLC15A2 Closed in the default model.

2910. Transport of AlaHisAla, Extracellular
   H+ [extracellular] + Alanyl-Histidyl-Alanine [extracellular] => H+ [cytosol] + Alanyl-Histidyl-Alanine [cytosol]
   Genes: SLC15A1 or SLC15A2 Closed in the default model.

2911. Transport of AlaLysThr, Extracellular
   H+ [extracellular] + Alanyl-Lysine-Threonine [extracellular] => H+ [cytosol] + Alanyl-Lysine-Threonine [cytosol]
   Genes: SLC15A1 or SLC15A2 Closed in the default model.

2912. Transport of ArgAlaAla, Extracellular
   H+ [extracellular] + Arginyl-Alanyl-Alanine [extracellular] => H+ [cytosol] + Arginyl-Alanyl-Alanine [cytosol]
   Genes: SLC15A1 or SLC15A2 Closed in the default model.

2913. Transport of ArgAlaPhe, Extracellular
   H+ [extracellular] + Arginyl-Alanine-Phenylalanine [extracellular] => H+ [cytosol] + Arginyl-Alanine-Phenylalanine [cytosol]
   Genes: SLC15A1 or SLC15A2 Closed in the default model.

2914. Transport of ArgAlaThr, Extracellular
   H+ [extracellular] + Arginyl-Alanyl-Threonine [extracellular] => H+ [cytosol] + Arginyl-Alanyl-Threonine [cytosol]
   Genes: SLC15A1 or SLC15A2 Closed in the default model.

2915. Transport of ArgArg, Extracellular
   H+ [extracellular] + Arginyl-Arginine [extracellular] => H+ [cytosol] + Arginyl-Arginine [cytosol]
   Genes: SLC15A1 or SLC15A2 Closed in the default model.

2916. Transport of ArgArgLys, Extracellular
   H+ [extracellular] + Arginyl-Arginyl-Lysine [extracellular] => H+ [cytosol] + Arginyl-Arginyl-Lysine [cytosol]
   Genes: SLC15A1 or SLC15A2 Closed in the default model.

2917. Transport of ArgArgMet, Extracellular
   H+ [extracellular] + Arginyl-Arginyl-Metheonine [extracellular] => H+ [cytosol] + Arginyl-Arginyl-Metheonine [cytosol]
   Genes: SLC15A1 or SLC15A2 Closed in the default model.

2918. Transport of ArgCysGly, Extracellular
   H+ [extracellular] + Arginyl-Cystinyl-Glycine [extracellular] => H+ [cytosol] + Arginyl-Cystinyl-Glycine [cytosol]
   Genes: SLC15A1 or SLC15A2 Closed in the default model.

2919. Transport of ArgCysSer, Extracellular
   H+ [extracellular] + Arginyl-Cystinyl-Serine [extracellular] => H+ [cytosol] + Arginyl-Cystinyl-Serine [cytosol]
   Genes: SLC15A1 or SLC15A2 Closed in the default model.

2920. Transport of ArgGluGlu, Extracellular
   H+ [extracellular] + Arginyl-Glutamyl-Glutamate [extracellular] => H+ [cytosol] + Arginyl-Glutamyl-Glutamate [cytosol]
   Genes: SLC15A1 or SLC15A2 Closed in the default model.

2921. Transport of ArgGluPro, Extracellular
   H+ [extracellular] + Arginyl-Glutamyl-Proline [extracellular] => H+ [cytosol] + Arginyl-Glutamyl-Proline [cytosol]
   Genes: SLC15A1 or SLC15A2 Closed in the default model.

2922. Transport of ArgGlyGly, Extracellular
   H+ [extracellular] + Arginyl-Glycyl-Glycine [extracellular] => H+ [cytosol] + Arginyl-Glycyl-Glycine [cytosol]
   Genes: SLC15A1 or SLC15A2 Closed in the default model.

2923. Transport of ArgHisThr, Extracellular
   H+ [extracellular] + Arginyl-Histidyl-Threonine [extracellular] => H+ [cytosol] + Arginyl-Histidyl-Threonine [cytosol]
   Genes: SLC15A1 or SLC15A2 Closed in the default model.

2924. Transport of ArgLeuPhe, Extracellular
   H+ [extracellular] + Arginyl-Leucyl-Phenylalanine [extracellular] => H+ [cytosol] + Arginyl-Leucyl-Phenylalanine [cytosol]
   Genes: SLC15A1 or SLC15A2 Closed in the default model.

2925. Transport of ArgLysAsp, Extracellular
   H+ [extracellular] + Arginyl-Lysyl-Aspartate [extracellular] => H+ [cytosol] + Arginyl-Lysyl-Aspartate [cytosol]
   Genes: SLC15A1 or SLC15A2 Closed in the default model.

2926. Transport of ArgPheArg, Extracellular
   H+ [extracellular] + Arginyl-Phenylalanine-Arginine [extracellular] => H+ [cytosol] + Arginyl-Phenylalanine-Arginine [cytosol]
   Genes: SLC15A1 or SLC15A2 Closed in the default model.

2927. Transport of ArgProMet, Extracellular
   H+ [extracellular] + Arginyl-Prolyl-Methionine [extracellular] => H+ [cytosol] + Arginyl-Prolyl-Methionine [cytosol]
   Genes: SLC15A1 or SLC15A2 Closed in the default model.

2928. Transport of ArgProThr, Extracellular
   H+ [extracellular] + Arginyl-Prolyl-Threonine [extracellular] => H+ [cytosol] + Arginyl-Prolyl-Threonine [cytosol]
   Genes: SLC15A1 or SLC15A2 Closed in the default model.

2929. Transport of ArgSerSer, Extracellular
   H+ [extracellular] + Arginyl-Seryl-Serine [extracellular] => H+ [cytosol] + Arginyl-Seryl-Serine [cytosol]
   Genes: SLC15A1 or SLC15A2 Closed in the default model.

2930. Transport of ArgtyrVal, Extracellular
   H+ [extracellular] + Argtyrval [extracellular] => H+ [cytosol] + Argtyrval [cytosol]
   Genes: SLC15A1 or SLC15A2 Closed in the default model.

2931. Transport of ArgValCys, Extracellular
   H+ [extracellular] + Arginyl-Valyl-Cysteine [extracellular] => H+ [cytosol] + Arginyl-Valyl-Cysteine [cytosol]
   Genes: SLC15A1 or SLC15A2 Closed in the default model.

2932. Transport of ArgValTrp, Extracellular
   H+ [extracellular] + Arginyl-Valyl-Tryptophan [extracellular] => H+ [cytosol] + Arginyl-Valyl-Tryptophan [cytosol]
   Genes: SLC15A1 or SLC15A2 Closed in the default model.

2933. Transport of AsnAsnArg, Extracellular
   H+ [extracellular] + Asparaginyl-Asparaginyl-Arginine [extracellular] => H+ [cytosol] + Asparaginyl-Asparaginyl-Arginine [cytosol]
   Genes: SLC15A1 or SLC15A2 Closed in the default model.

2934. Transport of AsnCysCys, Extracellular
   H+ [extracellular] + Asparaginyl-Cysteinyl-Cysteine [extracellular] => H+ [cytosol] + Asparaginyl-Cysteinyl-Cysteine [cytosol]
   Genes: SLC15A1 or SLC15A2 Closed in the default model.

2935. Transport of AsnMetPro, Extracellular
   H+ [extracellular] + Asparaginyl-Methionyl-Proline [extracellular] => H+ [cytosol] + Asparaginyl-Methionyl-Proline [cytosol]
   Genes: SLC15A1 or SLC15A2 Closed in the default model.

2936. Transport of AsnPheAsp, Extracellular
   H+ [extracellular] + Asparaginyl-Phenylalanyl-Aspartate [extracellular] => H+ [cytosol] + Asparaginyl-Phenylalanyl-Aspartate [cytosol]
   Genes: SLC15A1 or SLC15A2 Closed in the default model.

2937. Transport of AsnPheCys, Extracellular
   H+ [extracellular] + Asparaginyl-Phenylalanyl-Cysteine [extracellular] => H+ [cytosol] + Asparaginyl-Phenylalanyl-Cysteine [cytosol]
   Genes: SLC15A1 or SLC15A2 Closed in the default model.

2938. Transport of AsntyrGly, Extracellular
   H+ [extracellular] + Asparaginyl-Tyrosyl-Glycine [extracellular] => H+ [cytosol] + Asparaginyl-Tyrosyl-Glycine [cytosol]
   Genes: SLC15A1 or SLC15A2 Closed in the default model.

2939. Transport of AsntyrPhe, Extracellular
   H+ [extracellular] + Asparaginyl-Tyrosyl-Phenylalanine [extracellular] => H+ [cytosol] + Asparaginyl-Tyrosyl-Phenylalanine [cytosol]
   Genes: SLC15A1 or SLC15A2 Closed in the default model.

2940. Transport of AsntyrThr, Extracellular
   H+ [extracellular] + Asparaginyl-Tyrosyl-Threonine [extracellular] => H+ [cytosol] + Asparaginyl-Tyrosyl-Threonine [cytosol]
   Genes: SLC15A1 or SLC15A2 Closed in the default model.

2941. Transport of AspAlaArg, Extracellular
   H+ [extracellular] + Asparaginyl-Alanyl-Arginine [extracellular] => H+ [cytosol] + Asparaginyl-Alanyl-Arginine [cytosol]
   Genes: SLC15A1 or SLC15A2 Closed in the default model.

2942. Transport of AspAsnGlu, Extracellular
   H+ [extracellular] + Aspartyl-Asparaginyl-Glutamate [extracellular] => H+ [cytosol] + Aspartyl-Asparaginyl-Glutamate [cytosol]
   Genes: SLC15A1 or SLC15A2 Closed in the default model.

2943. Transport of AspGlu, Extracellular
   H+ [extracellular] + Aspartyl-Glutamate [extracellular] => H+ [cytosol] + Aspartyl-Glutamate [cytosol]
   Genes: SLC15A1 or SLC15A2 Closed in the default model.

2944. Transport of AspGluPro, Extracellular
   H+ [extracellular] + Aspartyl-Glutamyl-Proline [extracellular] => H+ [cytosol] + Aspartyl-Glutamyl-Proline [cytosol]
   Genes: SLC15A1 or SLC15A2 Closed in the default model.

2945. Transport of AspGluTrp, Extracellular
   H+ [extracellular] + Aspartyl-Glutamyl-Tryptophan [extracellular] => H+ [cytosol] + Aspartyl-Glutamyl-Tryptophan [cytosol]
   Genes: SLC15A1 or SLC15A2 Closed in the default model.

2946. Transport of AspHisCys, Extracellular
   H+ [extracellular] + Aspartyl-Histidyl-Cysteine [extracellular] => H+ [cytosol] + Aspartyl-Histidyl-Cysteine [cytosol]
   Genes: SLC15A1 or SLC15A2 Closed in the default model.

2947. Transport of AspHisPro, Extracellular
   H+ [extracellular] + Aspartyl-Histidyl-Proline [extracellular] => H+ [cytosol] + Aspartyl-Histidyl-Proline [cytosol]
   Genes: SLC15A1 or SLC15A2 Closed in the default model.

2948. Transport of AspLysGlu, Extracellular
   H+ [extracellular] + Aspartyl-Lysyl-Glutamate [extracellular] => H+ [cytosol] + Aspartyl-Lysyl-Glutamate [cytosol]
   Genes: SLC15A1 or SLC15A2 Closed in the default model.

2949. Transport of AspLysHis, Extracellular
   H+ [extracellular] + Aspartyl-Lysyl-Histidine [extracellular] => H+ [cytosol] + Aspartyl-Lysyl-Histidine [cytosol]
   Genes: SLC15A1 or SLC15A2 Closed in the default model.

2950. Transport of AspMetAsp, Extracellular
   H+ [extracellular] + Aspartyl-Methionyl-Aspartate [extracellular] => H+ [cytosol] + Aspartyl-Methionyl-Aspartate [cytosol]
   Genes: SLC15A1 or SLC15A2 Closed in the default model.

2951. Transport of AspProLys, Extracellular
   H+ [extracellular] + Aspartyl-Prolyl-Lysine [extracellular] => H+ [cytosol] + Aspartyl-Prolyl-Lysine [cytosol]
   Genes: SLC15A1 or SLC15A2 Closed in the default model.

2952. Transport of AspValAsn, Extracellular
   H+ [extracellular] + Aspartyl-Valyl-Asparagine [extracellular] => H+ [cytosol] + Aspartyl-Valyl-Asparagine [cytosol]
   Genes: SLC15A1 or SLC15A2 Closed in the default model.

2953. Transport of CysAsnMet, Extracellular
   H+ [extracellular] + Cystyl-Asparaginyl-Methionine [extracellular] => H+ [cytosol] + Cystyl-Asparaginyl-Methionine [cytosol]
   Genes: SLC15A1 or SLC15A2 Closed in the default model.

2954. Transport of CysAspPhe, Extracellular
   H+ [extracellular] + Cystyl-Aspartyl-Phenylalanine [extracellular] => H+ [cytosol] + Cystyl-Aspartyl-Phenylalanine [cytosol]
   Genes: SLC15A1 or SLC15A2 Closed in the default model.

2955. Transport of CysCys, Extracellular
   H+ [extracellular] + Cystyl-Cysteine [extracellular] => H+ [cytosol] + Cystyl-Cysteine [cytosol]
   Genes: SLC15A1 or SLC15A2 Closed in the default model.

2956. Transport of CysGlnMet, Extracellular
   H+ [extracellular] + Cystyl-Glutaminyl-Methionine [extracellular] => H+ [cytosol] + Cystyl-Glutaminyl-Methionine [cytosol]
   Genes: SLC15A1 or SLC15A2 Closed in the default model.

2957. Transport of CysGluHis, Extracellular
   H+ [extracellular] + Cystyl-Glutamyl-Histidine [extracellular] => H+ [cytosol] + Cystyl-Glutamyl-Histidine [cytosol]
   Genes: SLC15A1 or SLC15A2 Closed in the default model.

2958. Transport of CysGluTrp, Extracellular
   H+ [extracellular] + Cystyl-Glutamyl-Tryptophan [extracellular] => H+ [cytosol] + Cystyl-Glutamyl-Tryptophan [cytosol]
   Genes: SLC15A1 or SLC15A2 Closed in the default model.

2959. Transport of CysLeuThr, Extracellular
   H+ [extracellular] + Cystyl-Leucyl-Threonine [extracellular] => H+ [cytosol] + Cystyl-Leucyl-Threonine [cytosol]
   Genes: SLC15A1 or SLC15A2 Closed in the default model.

2960. Transport of CysSerMet, Extracellular
   H+ [extracellular] + Cystyl-Seryl-Methionine [extracellular] => H+ [cytosol] + Cystyl-Seryl-Methionine [cytosol]
   Genes: SLC15A1 or SLC15A2 Closed in the default model.

2961. Transport of CystyrAsn, Extracellular
   H+ [extracellular] + Cystyl-Tyrosyl-Asparagine [extracellular] => H+ [cytosol] + Cystyl-Tyrosyl-Asparagine [cytosol]
   Genes: SLC15A1 or SLC15A2 Closed in the default model.

2962. Transport of GlnAsnGln, Extracellular
   H+ [extracellular] + Glutaminyl-Asparaginyl-Glutamine [extracellular] => H+ [cytosol] + Glutaminyl-Asparaginyl-Glutamine [cytosol]
   Genes: SLC15A1 or SLC15A2 Closed in the default model.

2963. Transport of GlnHisHis, Extracellular
   H+ [extracellular] + Glutaminyl-Histidyl-Histidine [extracellular] => H+ [cytosol] + Glutaminyl-Histidyl-Histidine [cytosol]
   Genes: SLC15A1 or SLC15A2 Closed in the default model.

2964. Transport of GlnHisLys, Extracellular
   H+ [extracellular] + Glutaminyl-Histidyl-Lysine [extracellular] => H+ [cytosol] + Glutaminyl-Histidyl-Lysine [cytosol]
   Genes: SLC15A1 or SLC15A2 Closed in the default model.

2965. Transport of GlnLysLys, Extracellular
   H+ [extracellular] + Glutaminyl-Lysyl-Lysine [extracellular] => H+ [cytosol] + Glutaminyl-Lysyl-Lysine [cytosol]
   Genes: SLC15A1 or SLC15A2 Closed in the default model.

2966. Transport of GlnLysTrp, Extracellular
   H+ [extracellular] + Glutaminyl-Lysyl-Tryptophan [extracellular] => H+ [cytosol] + Glutaminyl-Lysyl-Tryptophan [cytosol]
   Genes: SLC15A1 or SLC15A2 Closed in the default model.

2967. Transport of GlnProGlu, Extracellular
   H+ [extracellular] + Glutaminyl-Prolyl-Glutamate [extracellular] => H+ [cytosol] + Glutaminyl-Prolyl-Glutamate [cytosol]
   Genes: SLC15A1 or SLC15A2 Closed in the default model.

2968. Transport of GlnTrpGlu, Extracellular
   H+ [extracellular] + Glutaminyl-Tryptophanyl-Glutamate [extracellular] => H+ [cytosol] + Glutaminyl-Tryptophanyl-Glutamate [cytosol]
   Genes: SLC15A1 or SLC15A2 Closed in the default model.

2969. Transport of GlntyrLeu, Extracellular
   H+ [extracellular] + Glutaminyl-Tyrosyl-Leucine [extracellular] => H+ [cytosol] + Glutaminyl-Tyrosyl-Leucine [cytosol]
   Genes: SLC15A1 or SLC15A2 Closed in the default model.

2970. Transport of GluArgLeu, Extracellular
   H+ [extracellular] + Glutaminyl-Arginyl-Leucine [extracellular] => H+ [cytosol] + Glutaminyl-Arginyl-Leucine [cytosol]
   Genes: SLC15A1 or SLC15A2 Closed in the default model.

2971. Transport of GluAsnLeu, Extracellular
   H+ [extracellular] + Glutaminyl-Asparaginyl-Leucine [extracellular] <=> H+ [cytosol] + Glutaminyl-Asparaginyl-Leucine [cytosol]
   Genes: SLC15A1 or SLC15A2

2972. Transport of GluGlu, Extracellular
   H+ [extracellular] + Glutamyl-Glutamate [extracellular] => H+ [cytosol] + Glutamyl-Glutamate [cytosol]
   Genes: SLC15A1 or SLC15A2 Closed in the default model.

2973. Transport of GluIleLys, Extracellular
   H+ [extracellular] + Glutamyl-Isoleucyl-Lysine [extracellular] => H+ [cytosol] + Glutamyl-Isoleucyl-Lysine [cytosol]
   Genes: SLC15A1 or SLC15A2 Closed in the default model.

2974. Transport of GluLeu, Extracellular
   H+ [extracellular] + Glutamyl-Leucine [extracellular] => H+ [cytosol] + Glutamyl-Leucine [cytosol]
   Genes: SLC15A1 or SLC15A2 Closed in the default model.

2975. Transport of GluMet, Extracellular
   H+ [extracellular] + Glutamyl-Methionine [extracellular] => H+ [cytosol] + Glutamyl-Methionine [cytosol]
   Genes: SLC15A1 or SLC15A2 Closed in the default model.

2976. Transport of GluMetHis, Extracellular
   H+ [extracellular] + Glutamyl-Methioninyl-Histidine [extracellular] => H+ [cytosol] + Glutamyl-Methioninyl-Histidine [cytosol]
   Genes: SLC15A1 or SLC15A2 Closed in the default model.

2977. Transport of GluThr, Extracellular
   H+ [extracellular] + Glutamyl-Threonine [extracellular] => H+ [cytosol] + Glutamyl-Threonine [cytosol]
   Genes: SLC15A1 or SLC15A2 Closed in the default model.

2978. Transport of GluThrLys, Extracellular
   H+ [extracellular] + Glutamyl-Threonyl-Lysine [extracellular] => H+ [cytosol] + Glutamyl-Threonyl-Lysine [cytosol]
   Genes: SLC15A1 or SLC15A2 Closed in the default model.

2979. Transport of GluTrpAla, Extracellular
   H+ [extracellular] + Glutamyl-Tryptophanyl-Alanine [extracellular] => H+ [cytosol] + Glutamyl-Tryptophanyl-Alanine [cytosol]
   Genes: SLC15A1 or SLC15A2 Closed in the default model.

2980. Transport of GlyHisAsn, Extracellular
   H+ [extracellular] + Glycyl-Histidyl-Asparagine [extracellular] => H+ [cytosol] + Glycyl-Histidyl-Asparagine [cytosol]
   Genes: SLC15A1 or SLC15A2 Closed in the default model.

2981. Transport of GlyHisLys, Extracellular
   H+ [extracellular] + Glycyl-Histidyl-Lysine [extracellular] => H+ [cytosol] + Glycyl-Histidyl-Lysine [cytosol]
   Genes: SLC15A1 or SLC15A2 Closed in the default model.

2982. Transport of GlyLysCys, Extracellular
   H+ [extracellular] + Glycyl-Lysyl-Cysteine [extracellular] => H+ [cytosol] + Glycyl-Lysyl-Cysteine [cytosol]
   Genes: SLC15A1 or SLC15A2 Closed in the default model.

2983. Transport of GlyLysPhe, Extracellular
   H+ [extracellular] + Glycyl-Lysyl-Phenylalanine [extracellular] => H+ [cytosol] + Glycyl-Lysyl-Phenylalanine [cytosol]
   Genes: SLC15A1 or SLC15A2 Closed in the default model.

2984. Transport of GlytyrLys, Extracellular
   H+ [extracellular] + Glycyl-Tyrosyl-Lysine [extracellular] => H+ [cytosol] + Glycyl-Tyrosyl-Lysine [cytosol]
   Genes: SLC15A1 or SLC15A2 Closed in the default model.

2985. Transport of GlyValHis, Extracellular
   H+ [extracellular] + Glycyl-Valyl-Histidine [extracellular] => H+ [cytosol] + Glycyl-Valyl-Histidine [cytosol]
   Genes: SLC15A1 or SLC15A2 Closed in the default model.

2986. Transport of HisArgCys, Extracellular
   H+ [extracellular] + Histidyl-Arginyl-Cysteine [extracellular] => H+ [cytosol] + Histidyl-Arginyl-Cysteine [cytosol]
   Genes: SLC15A1 or SLC15A2 Closed in the default model.

2987. Transport of HisArgSer, Extracellular
   H+ [extracellular] + Histidyl-Arginyl-Serine [extracellular] => H+ [cytosol] + Histidyl-Arginyl-Serine [cytosol]
   Genes: SLC15A1 or SLC15A2 Closed in the default model.

2988. Transport of HisAsp, Extracellular
   H+ [extracellular] + Histidyl-Aspartate [extracellular] => H+ [cytosol] + Histidyl-Aspartate [cytosol]
   Genes: SLC15A1 or SLC15A2 Closed in the default model.

2989. Transport of HisCysCys, Extracellular
   H+ [extracellular] + Histidyl-Cystyl-Cysteine [extracellular] => H+ [cytosol] + Histidyl-Cystyl-Cysteine [cytosol]
   Genes: SLC15A1 or SLC15A2 Closed in the default model.

2990. Transport of HisGlnAla, Extracellular
   H+ [extracellular] + Histidyl-Glutaminyl-Alanine [extracellular] => H+ [cytosol] + Histidyl-Glutaminyl-Alanine [cytosol]
   Genes: SLC15A1 or SLC15A2 Closed in the default model.

2991. Transport of HisGlu, Extracellular
   H+ [extracellular] + Histidyl-Glutamate [extracellular] => H+ [cytosol] + Histidyl-Glutamate [cytosol]
   Genes: SLC15A1 or SLC15A2 Closed in the default model.

2992. Transport of HisGluGln, Extracellular
   H+ [extracellular] + Histidyl-Glutamyl-Glutamine [extracellular] => H+ [cytosol] + Histidyl-Glutamyl-Glutamine [cytosol]
   Genes: SLC15A1 or SLC15A2 Closed in the default model.

2993. Transport of HisGlyLys, Extracellular
   H+ [extracellular] + Histidyl-Lysyl-Lysine [extracellular] => H+ [cytosol] + Histidyl-Lysyl-Lysine [cytosol]
   Genes: SLC15A1 or SLC15A2 Closed in the default model.

2994. Transport of HisHisLys, Extracellular
   H+ [extracellular] + Histidyl-Histidyl-Lysine [extracellular] => H+ [cytosol] + Histidyl-Histidyl-Lysine [cytosol]
   Genes: SLC15A1 or SLC15A2 Closed in the default model.

2995. Transport of HisLysAla, Extracellular
   H+ [extracellular] + Histidyl-Lysyl-Alanine [extracellular] => H+ [cytosol] + Histidyl-Lysyl-Alanine [cytosol]
   Genes: SLC15A1 or SLC15A2 Closed in the default model.

2996. Transport of HisLysGlu, Extracellular
   H+ [extracellular] + Histidyl-Lysyl-Glutamate [extracellular] => H+ [cytosol] + Histidyl-Lysyl-Glutamate [cytosol]
   Genes: SLC15A1 or SLC15A2 Closed in the default model.

2997. Transport of HisLysIle, Extracellular
   H+ [extracellular] + Histidyl-Lysyl-Isoleucine [extracellular] => H+ [cytosol] + Histidyl-Lysyl-Isoleucine [cytosol]
   Genes: SLC15A1 or SLC15A2 Closed in the default model.

2998. Transport of HisLysThr, Extracellular
   H+ [extracellular] + Histidyl-Lysyl-Threonine [extracellular] => H+ [cytosol] + Histidyl-Lysyl-Threonine [cytosol]
   Genes: SLC15A1 or SLC15A2 Closed in the default model.

2999. Transport of HisLysVal, Extracellular
   H+ [extracellular] + Histidyl-Lysyl-Valine [extracellular] => H+ [cytosol] + Histidyl-Lysyl-Valine [cytosol]
   Genes: SLC15A1 or SLC15A2 Closed in the default model.

3000. Transport of HisMet, Extracellular
   H+ [extracellular] + Histidyl-Methionine [extracellular] => H+ [cytosol] + Histidyl-Methionine [cytosol]
   Genes: SLC15A1 or SLC15A2 Closed in the default model.

3001. Transport of HisMetGln, Extracellular
   H+ [extracellular] + Histidyl-Methionyl-Glutamine [extracellular] => H+ [cytosol] + Histidyl-Methionyl-Glutamine [cytosol]
   Genes: SLC15A1 or SLC15A2 Closed in the default model.

3002. Transport of HisPheArg, Extracellular
   H+ [extracellular] + Histidyl-Phenylalanyl-Arginine [extracellular] => H+ [cytosol] + Histidyl-Phenylalanyl-Arginine [cytosol]
   Genes: SLC15A1 or SLC15A2 Closed in the default model.

3003. Transport of HisProLys, Extracellular
   H+ [extracellular] + Histidyl-Prolyl-Lysine [extracellular] => H+ [cytosol] + Histidyl-Prolyl-Lysine [cytosol]
   Genes: SLC15A1 or SLC15A2 Closed in the default model.

3004. Transport of HisTrpHis, Extracellular
   H+ [extracellular] + Histidyl-Tryptophanyl-Histidine [extracellular] => H+ [cytosol] + Histidyl-Tryptophanyl-Histidine [cytosol]
   Genes: SLC15A1 or SLC15A2 Closed in the default model.

3005. Transport of IleArgIle, Extracellular
   H+ [extracellular] + Isoleucyl-Arginyl-Isoleucine [extracellular] => H+ [cytosol] + Isoleucyl-Arginyl-Isoleucine [cytosol]
   Genes: SLC15A1 or SLC15A2 Closed in the default model.

3006. Transport of IleAsnHis, Extracellular
   H+ [extracellular] + Isoleucyl-Asparaginyl-Histidine [extracellular] => H+ [cytosol] + Isoleucyl-Asparaginyl-Histidine [cytosol]
   Genes: SLC15A1 or SLC15A2 Closed in the default model.

3007. Transport of IleAsp, Extracellular
   H+ [extracellular] + Isolecyl-Aspartate [extracellular] => H+ [cytosol] + Isolecyl-Aspartate [cytosol]
   Genes: SLC15A1 or SLC15A2 Closed in the default model.

3008. Transport of IleGlnGlu, Extracellular
   H+ [extracellular] + Isolecyl-Glutaminyl-Glutamate [extracellular] => H+ [cytosol] + Isolecyl-Glutaminyl-Glutamate [cytosol]
   Genes: SLC15A1 or SLC15A2 Closed in the default model.

3009. Transport of IleGlyArg, Extracellular
   H+ [extracellular] + Isolecyl-Glycyl-Arginine [extracellular] => H+ [cytosol] + Isolecyl-Glycyl-Arginine [cytosol]
   Genes: SLC15A1 or SLC15A2 Closed in the default model.

3010. Transport of IleProLys, Extracellular
   H+ [extracellular] + Isolecyl-Prolyl-Lysine [extracellular] => H+ [cytosol] + Isolecyl-Prolyl-Lysine [cytosol]
   Genes: SLC15A1 or SLC15A2 Closed in the default model.

3011. Transport of IleSerArg, Extracellular
   H+ [extracellular] + Isolecyl-Seryl-Arginine [extracellular] => H+ [cytosol] + Isolecyl-Seryl-Arginine [cytosol]
   Genes: SLC15A1 or SLC15A2 Closed in the default model.

3012. Transport of IleTrptyr, Extracellular
   H+ [extracellular] + Isolecyl-Tryptophanyl-Tyrosine [extracellular] => H+ [cytosol] + Isolecyl-Tryptophanyl-Tyrosine [cytosol]
   Genes: SLC15A1 or SLC15A2 Closed in the default model.

3013. Transport of LeuAlaArg, Extracellular
   H+ [extracellular] + Leucyl-Alanyl-Arginine [extracellular] => H+ [cytosol] + Leucyl-Alanyl-Arginine [cytosol]
   Genes: SLC15A1 or SLC15A2 Closed in the default model.

3014. Transport of LeuAsnAsp, Extracellular
   H+ [extracellular] + Leucyl-Asparaginyl-Aspartate [extracellular] <=> H+ [cytosol] + Leucyl-Asparaginyl-Aspartate [cytosol]
   Genes: SLC15A1 or SLC15A2

3015. Transport of LeuAspLys, Extracellular
   H+ [extracellular] + Leucyl-Aspartyl-Lysine [extracellular] => H+ [cytosol] + Leucyl-Aspartyl-Lysine [cytosol]
   Genes: SLC15A1 or SLC15A2 Closed in the default model.

3016. Transport of LeuLeuTrp, Extracellular
   H+ [extracellular] + Leucyl-Leucyl-Tryptophan [extracellular] => H+ [cytosol] + Leucyl-Leucyl-Tryptophan [cytosol]
   Genes: SLC15A1 or SLC15A2 Closed in the default model.

3017. Transport of LeuPro, Extracellular
   H+ [extracellular] + Leucyl-Proline [extracellular] => H+ [cytosol] + Leucyl-Proline [cytosol]
   Genes: SLC15A1 or SLC15A2 Closed in the default model.

3018. Transport of LeuProArg, Extracellular
   H+ [extracellular] + Leucyl-Prolyl-Arginine [extracellular] => H+ [cytosol] + Leucyl-Prolyl-Arginine [cytosol]
   Genes: SLC15A1 or SLC15A2 Closed in the default model.

3019. Transport of LeuSerTrp, Extracellular
   H+ [extracellular] + Leucyl-Seryl-Tryptophan [extracellular] => H+ [cytosol] + Leucyl-Seryl-Tryptophan [cytosol]
   Genes: SLC15A1 or SLC15A2 Closed in the default model.

3020. Transport of LeuTrp, Extracellular
   H+ [extracellular] + Leucyl-Tryptophan [extracellular] => H+ [cytosol] + Leucyl-Tryptophan [cytosol]
   Genes: SLC15A1 or SLC15A2 Closed in the default model.

Subsystem: Transport reactions